Glycolysis / Gluconeogenesis - Legionella pneumophila subsp. pneumophila Thunder Bay
KEGG pathway lpm00010
Organism: Legionella pneumophila subsp. pneumophila Thunder Bay (Prokaryotes > Bacteria > other Gammaproteobacteria > Legionella)
Projected from a reference pathway through KEGG orthologs, so not all of it need apply to this organism.
Class: Metabolism > Carbohydrate metabolism

[Glycolysis (Embden-Meyerhof pathway), glucose => pyruvate (module M00001, complete in this genome)]
(1) alpha-D-Glucose => alpha-D-Glucose 6-phosphate. ATP + alpha-D-Glucose <=> ADP + alpha-D-Glucose 6-phosphate (R01786, EC 2.7.1.2). Catalysed by glucokinase: glk (LP6_0412).
(2) alpha-D-Glucose 6-phosphate <=> D-Fructose 6-phosphate (R13199, EC 5.3.1.9). Catalysed by glucose-6-phosphate isomerase: gpi (LP6_0743).
(3) D-Fructose 6-phosphate => D-Fructose 1,6-bisphosphate. ATP + D-Fructose 6-phosphate <=> ADP + D-Fructose 1,6-bisphosphate (R00756, EC 2.7.1.11). Catalysed by ATP-dependent phosphofructokinase / diphosphate-dependent phosphofructokinase: pfkA (LP6_1892).
(4) D-Fructose 1,6-bisphosphate <=> Glycerone phosphate + D-Glyceraldehyde 3-phosphate (R01068, EC 4.1.2.13). Catalysed by fructose-bisphosphate aldolase, class I: alf1 (LP6_0461).
(5) Glycerone phosphate <=> D-Glyceraldehyde 3-phosphate. D-Glyceraldehyde 3-phosphate <=> Glycerone phosphate (R01015, EC 5.3.1.1). Catalysed by triosephosphate isomerase (TIM): tpiA (LP6_2821).
(6) D-Glyceraldehyde 3-phosphate <=> 3-Phospho-D-glyceroyl phosphate. D-Glyceraldehyde 3-phosphate + Orthophosphate + NAD+ <=> 3-Phospho-D-glyceroyl phosphate + NADH + H+ (R01061, EC 1.2.1.12). Catalysed by glyceraldehyde 3-phosphate dehydrogenase (phosphorylating): gap (LP6_0143).
(7) 3-Phospho-D-glyceroyl phosphate <=> 3-Phospho-D-glycerate. ATP + 3-Phospho-D-glycerate <=> ADP + 3-Phospho-D-glyceroyl phosphate (R01512, EC 2.7.2.3). Catalysed by phosphoglycerate kinase: pgk (LP6_0142).
(8) 3-Phospho-D-glycerate <=> 2-Phospho-D-glycerate. 2-Phospho-D-glycerate <=> 3-Phospho-D-glycerate (R01518, EC 5.4.2.12). Catalysed by 2,3-bisphosphoglycerate-independent phosphoglycerate mutase: pgm (LP6_0492).
(9) 2-Phospho-D-glycerate <=> Phosphoenolpyruvate. 2-Phospho-D-glycerate <=> Phosphoenolpyruvate + H2O (R00658, EC 4.2.1.11). Catalysed by enolase 1/2/3: eno (LP6_2017).
(10) Phosphoenolpyruvate => Pyruvate. ATP + Pyruvate <=> ADP + Phosphoenolpyruvate (R00200, EC 2.7.1.40). Catalysed by pyruvate kinase: pykA (LP6_0141).

[Pyruvate oxidation, pyruvate => acetyl-CoA (module M00307, complete in this genome)]
(1) Pyruvate + Thiamin diphosphate => 2-(alpha-Hydroxyethyl)thiamine diphosphate. Pyruvate + Thiamin diphosphate <=> 2-(alpha-Hydroxyethyl)thiamine diphosphate + CO2 (R00014, EC 1.2.4.1, 4.1.1.1). Catalysed by pyruvate dehydrogenase E1 component: aceE (LP6_1483); pyruvate decarboxylase: LP6_1136.
(2) 2-(alpha-Hydroxyethyl)thiamine diphosphate + Enzyme N6-(lipoyl)lysine <=> [Dihydrolipoyllysine-residue acetyltransferase] S-acetyldihydrolipoyllysine + Thiamin diphosphate (R03270, EC 1.2.4.1). Catalysed by pyruvate dehydrogenase E1 component: aceE.
(3) [Dihydrolipoyllysine-residue acetyltransferase] S-acetyldihydrolipoyllysine <=> Acetyl-CoA + Enzyme N6-(dihydrolipoyl)lysine. Acetyl-CoA + Enzyme N6-(dihydrolipoyl)lysine <=> CoA + [Dihydrolipoyllysine-residue acetyltransferase] S-acetyldihydrolipoyllysine (R02569, EC 2.3.1.12). Catalysed by pyruvate dehydrogenase E2 component (dihydrolipoyllysine-residue acetyltransferase): aceF (LP6_1482).
  Alternative to steps 1-3: Pyruvate => Acetyl-CoA. Pyruvate + CoA + NAD+ <=> Acetyl-CoA + CO2 + NADH + H+ (R00209, EC 1.2.1.104). Catalysed by pyruvate dehydrogenase E1 component: aceE; dihydrolipoyl dehydrogenase: lpdA (LP6_1481); pyruvate dehydrogenase E2 component (dihydrolipoyllysine-residue acetyltransferase): aceF. Alternatively: 2 Reduced ferredoxin + Acetyl-CoA + CO2 + 2 H+ <=> 2 Oxidized ferredoxin + Pyruvate + CoA (R01196, EC 1.2.7.11). Catalysed by 2-oxoglutarate/2-oxoacid ferredoxin oxidoreductase subunit alpha: LP6_0935; 2-oxoglutarate/2-oxoacid ferredoxin oxidoreductase subunit beta: korB (LP6_0936).
(4) Enzyme N6-(dihydrolipoyl)lysine <=> Enzyme N6-(lipoyl)lysine. Enzyme N6-(dihydrolipoyl)lysine + NAD+ <=> Enzyme N6-(lipoyl)lysine + NADH + H+ (R07618, EC 1.8.1.4). Catalysed by dihydrolipoyl dehydrogenase: lpdA.

[Further reactions]
  beta-D-Glucose => beta-D-Glucose 6-phosphate. ATP + beta-D-Glucose <=> ADP + beta-D-Glucose 6-phosphate (R01600, EC 2.7.1.2). Catalysed by glucokinase: glk.
  alpha-D-Glucose 6-phosphate <=> beta-D-Glucose 6-phosphate (R02739, EC 5.3.1.9). Catalysed by glucose-6-phosphate isomerase: gpi.
  alpha-D-Glucose 6-phosphate <=> beta-D-Fructose 6-phosphate (R02740, EC 5.3.1.9). Catalysed by glucose-6-phosphate isomerase: gpi.
  D-Fructose 6-phosphate <=> D-Fructose 1,6-bisphosphate. Diphosphate + D-Fructose 6-phosphate <=> Orthophosphate + D-Fructose 1,6-bisphosphate (R00764, EC 2.7.1.90). Catalysed by ATP-dependent phosphofructokinase / diphosphate-dependent phosphofructokinase: pfkA.
  Pyruvate <=> Phosphoenolpyruvate. ATP + Pyruvate + H2O <=> AMP + Phosphoenolpyruvate + Orthophosphate (R00199, EC 2.7.9.2). Catalysed by pyruvate, water dikinase: LP6_2197.
  Acetate => Acetyl-CoA. ATP + Acetate + CoA <=> AMP + Diphosphate + Acetyl-CoA (R00235, EC 6.2.1.1). Catalysed by acetyl-CoA synthetase: acsA (LP6_0131).
  2-(alpha-Hydroxyethyl)thiamine diphosphate => Acetaldehyde. Acetaldehyde + Thiamin diphosphate <=> 2-(alpha-Hydroxyethyl)thiamine diphosphate (R00755, EC 4.1.1.1). Catalysed by pyruvate decarboxylase: LP6_1136.
  Ethanol <=> Acetaldehyde. Ethanol + NADP+ <=> Acetaldehyde + NADPH + H+ (R00746, EC 1.1.1.2). Catalysed by alcohol dehydrogenase (NADP+): LP6_0593.
  Ethanol <=> Acetaldehyde. Ethanol + NAD+ <=> Acetaldehyde + NADH + H+ (R00754, EC 1.1.1.1). Catalysed by alcohol dehydrogenase, propanol-preferring: LP6_2522.
  D-Glucose 1-phosphate <=> alpha-D-Glucose 6-phosphate (R00959, EC 5.4.2.2). Catalysed by phosphomannomutase / phosphoglucomutase: algC (LP6_2516).

[Modules complete in this genome]
  Glycolysis, core module involving three-carbon compounds (M00002)
  Glycolysis (Embden-Meyerhof pathway), glucose => pyruvate (M00001)
  Pyruvate oxidation, pyruvate => acetyl-CoA (M00307)
